NAD salvage pathway III (to nicotinamide riboside) in an organism or community that the file does not name
Subsystem of gapseq_com (YunliEricHsieh/IMIC), a genome-scale metabolic model of an organism or community that the file does not name. It holds 17 reactions and 27 genes.
The model file names no subsystems; reactions are grouped by the subsystem or pathway that their identifiers have in BiGG, VMH, KEGG or MetaCyc, so a group may be only a fragment of its pathway.

- NAD-c0 + H2O-c0 -> 2 H+-c0 + Nicotinamide ribonucleotide-c0 + AMP-c0 in the c 8. NAD+ phosphohydrolase, encoded by HLX50_18555 or HLX50_19750.
- Nicotinamide ribonucleotide-c0 + H2O-c0 -> N-Ribosylnicotinamide-c0 + Phosphate-c0 in the c 8. Nicotinamide ribonucleotide phosphohydrolase, encoded by HLX50_02015 or HLX50_23655.
- AMP-c0 + H2O-c0 -> Adenosine-c0 + Phosphate-c0 in the c 8. Adenosine 5'-monophosphate phosphohydrolase, encoded by HLX50_10950.
- CMP-c0 + H2O-c0 -> Cytidine-c0 + Phosphate-c0 in the c 8. Cytidine-5'-monophosphate phosphohydrolase, encoded by HLX50_22350.
- UMP-c0 + H2O-c0 -> Uridine-c0 + Phosphate-c0 in the c 8. Uridine 5'-monophosphate phosphohydrolase, encoded by HLX50_04650.
- IMP-c0 + H2O-c0 -> Inosine-c0 + Phosphate-c0 in the c 8. Inosine 5'-monophosphate phosphohydrolase, encoded by HLX50_09600 or HLX50_20965.
- GMP-c0 + H2O-c0 -> Guanosine-c0 + Phosphate-c0 in the c 8. Guanosine 5'-monophosphate phosphohydrolase, encoded by HLX50_15205 and HLX50_21835.
- dTMP-c0 + H2O-c0 -> Thymidine-c0 + Phosphate-c0 in the c 8. Thymidylate 5'-phosphohydrolase, encoded by HLX50_06855.
- dCMP-c0 + H2O-c0 -> Deoxycytidine-c0 + Phosphate-c0 in the c 8. 2'-Deoxycytidine 5'-monophosphate phosphohydrolase, encoded by HLX50_08465 or HLX50_19205.
- dGMP-c0 + H2O-c0 -> Deoxyguanosine-c0 + Phosphate-c0 in the c 8. 2'-Deoxyguanosine 5'-monophosphate phosphohydrolase, no gene assigned.
- dAMP-c0 + H2O-c0 -> Deoxyadenosine-c0 + Phosphate-c0 in the c 8. 2'-Deoxyadenosine 5'-monophosphate phosphohydrolase, encoded by HLX50_01015.
- dUMP-c0 + H2O-c0 -> Deoxyuridine-c0 + Phosphate-c0 in the c 8. 2'-Deoxyuridine 5'-monophosphate phosphohydrolase, encoded by HLX50_10805.
- XMP-c0 + H2O-c0 -> Xanthosine-c0 + Phosphate-c0 in the c 8. Xanthosine 5'-phosphate phosphohydrolase, encoded by HLX50_11870.
- Deamido-NAD-c0 + H2O-c0 -> 2 H+-c0 + Nicotinate ribonucleotide-c0 + AMP-c0 in the c 8. Deamino-NAD+ nucleotidohydrolase, encoded by HLX50_05380.
- Nicotinate ribonucleotide-c0 + H2O-c0 -> Nicotinate D-ribonucleoside-c0 + Phosphate-c0 in the c 8. Nicotinate D-ribonucleotide phosphohydrolase, encoded by HLX50_08110.
- H2O-c0 + 5'-Ribonucleotide-c0 -> H+-c0 + Phosphate-c0 + Ribonucleoside-c0 in the c 8. 5'-ribonucleotide phosphohydrolase, encoded by HLX50_16305 or HLX50_21220 or HLX50_21335 or HLX50_22975.
- dIMP-c0 + H2O-c0 -> Phosphate-c0 + Deoxyinosine-c0 in the c 8. 5'-nucleotidase (dIMP) (periplasm), encoded by HLX50_03260 or HLX50_14990 or HLX50_20295 or HLX50_22670.

Genes: HLX50_18555, HLX50_19750, HLX50_10950, HLX50_22350, HLX50_04650, HLX50_09600, HLX50_20965, HLX50_15205, HLX50_21835, HLX50_06855, HLX50_08465, HLX50_19205, HLX50_01015, HLX50_10805, HLX50_02015, HLX50_23655, HLX50_11870, HLX50_05380, HLX50_08110, HLX50_16305, HLX50_21220, HLX50_21335, HLX50_22975, HLX50_03260, HLX50_14990, HLX50_20295, HLX50_22670